One subsystem of 1262883.0 (lanl/friendlyNets), a genome-scale metabolic model of Eubacterium sp. CAG:192: 24 reactions and 12 genes.
The model file names no subsystems; reactions are grouped by the subsystem or pathway that their identifiers have in BiGG, VMH, KEGG or MetaCyc, so a group may be only a fragment of its pathway.

1. (3R)-3-Hydroxybutanoyl-[acyl-carrier-protein] hydro-lyase, EC 2.3.1.85, 2.3.1.86, 4.2.1.58
   (R)-3-Hydroxyoctanoyl-[acyl-carrier protein] ⇌ (2E)-Octenoyl-[acp] + H2O  (cytosol)
   Genes: CDB12746.1

2. (3R)-3-Hydroxybutanoyl-[acyl-carrier-protein] hydro-lyase, EC 4.2.1.58
   (R)-3-Hydroxybutanoyl-[acyl-carrier protein] ⇌ But-2-enoyl-[acyl-carrier protein] + H2O  (cytosol)
   Genes: CDB12746.1

3. (3R)-3-Hydroxypalmitoyl-[acyl-carrier-protein] hydro-lyase, EC 2.3.1.85, 2.3.1.86, 4.2.1.59
   HMA ⇌ (2E)-Tetradecenoyl-[acp] + H2O  (cytosol)
   Genes: CDB12746.1

4. (3R)-3-Hydroxypalmitoyl-[acyl-carrier-protein]:NADP+ oxidoreductase, EC 1.1.1.100, 2.3.1.85, 2.3.1.86
   R-3-hydroxypalmitoyl-acyl-carrierprotein- + NADP ⇌ 3-oxohexadecanoyl-acp + NADPH  (cytosol)
   Genes: CDB12749.1

5. (3R)-3-Hydroxydodecanoyl-[acyl-carrier-protein]:NADP+ oxidoreductase, EC 1.1.1.100, 2.3.1.85, 2.3.1.86
   D-3-Hydroxydodecanoyl-[acp] + NADP ⇌ NADPH + 3-oxododecanoyl-acp  (cytosol)
   Genes: CDB12749.1

6. (3R)-3-Hydroxydecanoyl-[acyl-carrier-protein]:NADP+ oxidoreductase, EC 1.1.1.100, 2.3.1.85, 2.3.1.86
   (R)-3-Hydroxydecanoyl-[acyl-carrier protein] + NADP ⇌ 3-oxodecanoyl-acp + NADPH + H+  (cytosol)
   Genes: CDB12749.1

7. (3R)-3-Hydroxyhexanoyl-[acyl-carrier-protein]:NADP+ oxidoreductase, EC 1.1.1.100, 2.3.1.85, 2.3.1.86
   D-3-Hydroxyhexanoyl-[acp] + NADP ⇌ NADPH + 3-Oxohexanoyl-[acp]  (cytosol)
   Genes: CDB12749.1

8. (3R)-3-Hydroxybutanoyl-[acyl-carrier-protein] hydro-lyase, EC 2.3.1.85, 2.3.1.86, 4.2.1.58
   D-3-Hydroxyhexanoyl-[acp] ⇌ (2E)-Hexenoyl-[acp] + H2O  (cytosol)
   Genes: CDB12746.1

9. (3R)-3-Hydroxybutanoyl-[acyl-carrier protein]:NADP+ oxidoreductase, EC 1.1.1.100, 2.3.1.85, 2.3.1.86
   NADP + (R)-3-Hydroxybutanoyl-[acyl-carrier protein] ⇌ NADPH + Acetoacetyl-ACP  (cytosol)
   Genes: CDB12749.1

10. Palmitate:CoA ligase (AMP-forming), EC 6.2.1.3
   ATP + CoA + Palmitate → Palmitoyl-CoA + PPi + AMP + H+  (cytosol)
   Genes: CDB13972.1

11. (3R)-3-Hydroxytetradecanoyl-[acyl-carrier-protein]:NADP+ oxidoreductase, EC 1.1.1.100, 2.3.1.85, 2.3.1.86
   NADP + HMA ⇌ NADPH + 3-oxotetradecanoyl-acp  (cytosol)
   Genes: CDB12749.1

12. (3R)-3-Hydroxybutanoyl-[acyl-carrier-protein] hydro-lyase, EC 2.3.1.85, 2.3.1.86, 4.2.1.58
   D-3-Hydroxydodecanoyl-[acp] ⇌ (2E)-Dodecenoyl-[acp] + H2O  (cytosol)
   Genes: CDB12746.1

13. Acetyl-CoA:carbon-dioxide ligase (ADP-forming), EC 6.4.1.2
   ATP + Acetyl-CoA + H2CO3 → ADP + Phosphate + H+ + Malonyl-CoA  (cytosol)
   Genes: CDB12897.1 or CDB12743.1 or CDB12897.1 or CDB12744.1 or CDB13693.1

14. Malonyl-CoA:[acyl-carrier-protein] S-malonyltransferase, EC 2.3.1.39, 2.3.1.85, 2.3.1.86
   H+ + Malonyl-CoA + ACP ⇌ CoA + Malonyl-acyl-carrierprotein-  (cytosol)
   Genes: CDB12751.1 or CDB13716.1 or CDB12753.1

15. butyryl-[acyl-carrier protein]:malonyl-[acyl-carrier-protein] C-acyltransferase (decarboxylating), EC 2.3.1.179, 2.3.1.180, 2.3.1.41
   Butyryl-ACP + Malonyl-acyl-carrierprotein- → 3-Oxohexanoyl-[acp] + CO2 + ACP  (cytosol)
   Genes: CDB12748.1

16. acetyl-CoA:[acyl-carrier-protein] S-acetyltransferase, EC 2.3.1.179, 2.3.1.180, 2.3.1.38
   Acetyl-CoA + ACP ⇌ CoA + Acetyl-ACP  (cytosol)
   Genes: CDB13716.1 or CDB12753.1

17. Acyl-[acyl-carrier-protein]:malonyl-[acyl-carrier-protein] C-acyltransferase (decarboxylating), EC 2.3.1.179, 2.3.1.180, 2.3.1.41
   Acetyl-ACP + Malonyl-acyl-carrierprotein- → CO2 + Acetoacetyl-ACP + ACP  (cytosol)
   Genes: CDB12748.1

18. hexanoyl-[acyl-carrier protein]:malonyl-[acyl-carrier-protein] C-acyltransferase (decarboxylating), EC 2.3.1.179, 2.3.1.180, 2.3.1.41
   Hexanoyl-ACP + H+ + Malonyl-acyl-carrierprotein- → 3-oxooctanoyl-acp + CO2 + ACP  (cytosol)
   Genes: CDB12748.1

19. (3R)-3-Hydroxyoctanoyl-[acyl-carrier-protein]:NADP+ oxidoreductase, EC 1.1.1.100, 2.3.1.85, 2.3.1.86
   NADP + (R)-3-Hydroxyoctanoyl-[acyl-carrier protein] ⇌ NADPH + H+ + 3-oxooctanoyl-acp  (cytosol)
   Genes: CDB12749.1

20. FabH, EC 2.3.1.180
   Acetyl-CoA + Malonyl-acyl-carrierprotein- → Acetoacetyl-ACP + CoA + CO2  (cytosol)
   Genes: CDB12754.1

21. Decanoyl-[acyl-carrier protein]:malonyl-[acyl-carrier-protein] C-acyltransferase (decarboxylating), EC 2.3.1.179, 2.3.1.180, 2.3.1.41
   Decanoyl-ACP + Malonyl-acyl-carrierprotein- → 3-oxododecanoyl-acp + CO2 + ACP  (cytosol)
   Genes: CDB12748.1

22. dodecanoyl-[acyl-carrier-protein]:malonyl-[acyl-carrier-protein] C-acyltransferase (decarboxylating), EC 2.3.1.179, 2.3.1.180, 2.3.1.41
   Dodecanoyl-ACP + Malonyl-acyl-carrierprotein- → 3-oxotetradecanoyl-acp + CO2 + ACP  (cytosol)
   Genes: CDB12748.1

23. Tetradecanoyl-[acyl-carrier protein]:malonyl-[acyl-carrier-protein] C-acyltransferase (decarboxylating), EC 2.3.1.179, 2.3.1.180, 2.3.1.41
   Myristoyl-ACP + Malonyl-acyl-carrierprotein- → CO2 + 3-oxohexadecanoyl-acp + ACP  (cytosol)
   Genes: CDB12748.1

24. Octanoyl-[acyl-carrier protein]:malonyl-[acyl-carrier-protein] C-acyltransferase (decarboxylating), EC 2.3.1.179, 2.3.1.180, 2.3.1.41
   Octanoyl-ACP + Malonyl-acyl-carrierprotein- → CO2 + 3-oxodecanoyl-acp + ACP  (cytosol)
   Genes: CDB12748.1

Subsystem: Fatty acid biosynthesis